# Biosynthesis of secondary metabolites - Brucella ceti TE10759-12 (part 1 of 2)
KEGG pathway bcet01110
Organism: Brucella ceti TE10759-12 (Prokaryotes > Bacteria > Alphaproteobacteria > Brucella)
Genes are placed on KEGG's reference pathway by orthology. The organism may not use every step.
Only part of this genome's gene assignments is listed here.
Class: Pathway map

Valine/isoleucine biosynthesis, pyruvate => valine / 2-oxobutanoate => isoleucine (module M00019, complete in this genome)
(1) Pyruvate <=> (S)-2-Acetolactate. (S)-2-Acetolactate + CO2 <=> 2 Pyruvate (R00226, EC 2.2.1.6). Catalysed by acetolactate synthase I/II/III large subunit: V910_100611, V910_200348; acetolactate synthase I/III small subunit: V910_100612.
(2) (S)-2-Acetolactate <=> 3-Hydroxy-3-methyl-2-oxobutanoic acid (R05071, EC 1.1.1.86). Catalysed by ketol-acid reductoisomerase: V910_100619.
(3) 3-Hydroxy-3-methyl-2-oxobutanoic acid <=> (R)-2,3-Dihydroxy-3-methylbutanoate. (R)-2,3-Dihydroxy-3-methylbutanoate + NADP+ <=> 3-Hydroxy-3-methyl-2-oxobutanoic acid + NADPH + H+ (R04440, EC 1.1.1.86). Catalysed by ketol-acid reductoisomerase: V910_100619.
- Alternative to steps 2-3: (S)-2-Acetolactate => (R)-2,3-Dihydroxy-3-methylbutanoate. (R)-2,3-Dihydroxy-3-methylbutanoate + NADP+ <=> (S)-2-Acetolactate + NADPH + H+ (R04439, EC 1.1.1.86). Catalysed by ketol-acid reductoisomerase: V910_100619.
(4) (R)-2,3-Dihydroxy-3-methylbutanoate <=> 3-Methyl-2-oxobutanoic acid. (R)-2,3-Dihydroxy-3-methylbutanoate <=> 3-Methyl-2-oxobutanoic acid + H2O (R04441, EC 4.2.1.9). Catalysed by dihydroxy-acid dehydratase: V910_101871.
(5) 3-Methyl-2-oxobutanoic acid <=> L-Valine. L-Valine + 2-Oxoglutarate <=> 3-Methyl-2-oxobutanoic acid + L-Glutamate (R01214, EC 2.6.1.42). Catalysed by branched-chain amino acid aminotransferase: V910_200598.
(6) New starting compound: 2-Oxobutanoate <=> (S)-2-Aceto-2-hydroxybutanoate. Pyruvate + 2-Oxobutanoate <=> (S)-2-Aceto-2-hydroxybutanoate + CO2 (R08648, EC 2.2.1.6). Catalysed by acetolactate synthase I/II/III large subunit: V910_100611, V910_200348; acetolactate synthase I/III small subunit: V910_100612.
(7) (S)-2-Aceto-2-hydroxybutanoate <=> (R)-3-Hydroxy-3-methyl-2-oxopentanoate (R05069, EC 1.1.1.86). Catalysed by ketol-acid reductoisomerase: V910_100619.
(8) (R)-3-Hydroxy-3-methyl-2-oxopentanoate <=> (R)-2,3-Dihydroxy-3-methylpentanoate. (R)-2,3-Dihydroxy-3-methylpentanoate + NADP+ <=> (R)-3-Hydroxy-3-methyl-2-oxopentanoate + NADPH + H+ (R05068, EC 1.1.1.86). Catalysed by ketol-acid reductoisomerase: V910_100619.
(9) (R)-2,3-Dihydroxy-3-methylpentanoate <=> (S)-3-Methyl-2-oxopentanoic acid. (R)-2,3-Dihydroxy-3-methylpentanoate <=> (S)-3-Methyl-2-oxopentanoic acid + H2O (R05070, EC 4.2.1.9). Catalysed by dihydroxy-acid dehydratase: V910_101871.
(10) (S)-3-Methyl-2-oxopentanoic acid <=> L-Isoleucine. L-Isoleucine + 2-Oxoglutarate <=> (S)-3-Methyl-2-oxopentanoic acid + L-Glutamate (R02199, EC 2.6.1.42). Catalysed by branched-chain amino acid aminotransferase: V910_200598.

Histidine biosynthesis, PRPP => histidine (module M00026, complete in this genome)
(1) 5-Phospho-alpha-D-ribose 1-diphosphate <=> 1-(5-Phospho-D-ribosyl)-ATP. 1-(5-Phospho-D-ribosyl)-ATP + Diphosphate <=> ATP + 5-Phospho-alpha-D-ribose 1-diphosphate (R01071, EC 2.4.2.17). Catalysed by ATP phosphoribosyltransferase: V910_201017; ATP phosphoribosyltransferase regulatory subunit: V910_201018.
(2) 1-(5-Phospho-D-ribosyl)-ATP <=> Phosphoribosyl-AMP. 1-(5-Phospho-D-ribosyl)-ATP + H2O <=> Phosphoribosyl-AMP + Diphosphate (R04035, EC 3.6.1.31). Catalysed by phosphoribosyl-ATP pyrophosphohydrolase: V910_102055.
(3) Phosphoribosyl-AMP <=> 5-(5-Phospho-D-ribosylaminoformimino)-1-(5-phosphoribosyl)-imidazole-4-carboxamide. Phosphoribosyl-AMP + H2O <=> 5-(5-Phospho-D-ribosylaminoformimino)-1-(5-phosphoribosyl)-imidazole-4-carboxamide (R04037, EC 3.5.4.19). Catalysed by phosphoribosyl-AMP cyclohydrolase: V910_100914.
(4) 5-(5-Phospho-D-ribosylaminoformimino)-1-(5-phosphoribosyl)-imidazole-4-carboxamide <=> N-(5'-Phospho-D-1'-ribulosylformimino)-5-amino-1-(5''-phospho-D-ribosyl)-4-imidazolecarboxamide (R04640, EC 5.3.1.16). Catalysed by phosphoribosylformimino-5-aminoimidazole carboxamide ribotide isomerase: V910_102057.
(5) N-(5'-Phospho-D-1'-ribulosylformimino)-5-amino-1-(5''-phospho-D-ribosyl)-4-imidazolecarboxamide <=> D-erythro-1-(Imidazol-4-yl)glycerol 3-phosphate. N-(5'-Phospho-D-1'-ribulosylformimino)-5-amino-1-(5''-phospho-D-ribosyl)-4-imidazolecarboxamide + L-Glutamine <=> D-erythro-1-(Imidazol-4-yl)glycerol 3-phosphate + 1-(5'-Phosphoribosyl)-5-amino-4-imidazolecarboxamide + L-Glutamate (R04558, EC 4.3.2.10). Catalysed by imidazole glycerol-phosphate synthase subunit HisF: V910_102056; imidazole glycerol-phosphate synthase subunit HisH: V910_102058.
(6) D-erythro-1-(Imidazol-4-yl)glycerol 3-phosphate <=> 3-(Imidazol-4-yl)-2-oxopropyl phosphate. D-erythro-1-(Imidazol-4-yl)glycerol 3-phosphate <=> 3-(Imidazol-4-yl)-2-oxopropyl phosphate + H2O (R03457, EC 4.2.1.19). Catalysed by imidazoleglycerol-phosphate dehydratase: V910_102060.
(7) 3-(Imidazol-4-yl)-2-oxopropyl phosphate <=> L-Histidinol phosphate. L-Histidinol phosphate + 2-Oxoglutarate <=> 3-(Imidazol-4-yl)-2-oxopropyl phosphate + L-Glutamate (R03243, EC 2.6.1.9). Catalysed by histidinol-phosphate aminotransferase: V910_100076, V910_101336.
(8) L-Histidinol phosphate <=> L-Histidinol. L-Histidinol phosphate + H2O <=> L-Histidinol + Orthophosphate (R03013, EC 3.1.3.15). Catalysed by histidinol-phosphatase: V910_200046.
(9) L-Histidinol <=> L-Histidinal. L-Histidinol + NAD+ <=> L-Histidinal + NADH + H+ (R03012, EC 1.1.1.23). Catalysed by histidinol dehydrogenase: V910_101692.
(10) L-Histidinal <=> L-Histidine. L-Histidinal + H2O + NAD+ <=> L-Histidine + NADH + H+ (R01163, EC 1.1.1.23). Catalysed by histidinol dehydrogenase: V910_101692.

Shikimate pathway, phosphoenolpyruvate + erythrose-4P => chorismate (module M00022, complete in this genome)
(1) Phosphoenolpyruvate + D-Erythrose 4-phosphate <=> 2-Dehydro-3-deoxy-D-arabino-heptonate 7-phosphate. Phosphoenolpyruvate + D-Erythrose 4-phosphate + H2O <=> 2-Dehydro-3-deoxy-D-arabino-heptonate 7-phosphate + Orthophosphate (R01826, EC 2.5.1.54). Catalysed by 3-deoxy-7-phosphoheptulonate synthase: V910_100978.
(2) 2-Dehydro-3-deoxy-D-arabino-heptonate 7-phosphate <=> 3-Dehydroquinate. 2-Dehydro-3-deoxy-D-arabino-heptonate 7-phosphate <=> 3-Dehydroquinate + Orthophosphate (R03083, EC 4.2.3.4). Catalysed by 3-dehydroquinate synthase: V910_100040.
(3) 3-Dehydroquinate <=> 3-Dehydroshikimate. 3-Dehydroquinate <=> 3-Dehydroshikimate + H2O (R03084, EC 4.2.1.10). Catalysed by 3-dehydroquinate dehydratase II: aroQ (V910_101074).
(4) 3-Dehydroshikimate <=> Shikimate. Shikimate + NADP+ <=> 3-Dehydroshikimate + NADPH + H+ (R02413, EC 1.1.1.25). Catalysed by shikimate dehydrogenase: V910_102072.
(5) Shikimate <=> Shikimate 3-phosphate. ATP + Shikimate <=> ADP + Shikimate 3-phosphate (R02412, EC 2.7.1.71). Catalysed by shikimate kinase: aroK (V910_100039).
(6) Shikimate 3-phosphate <=> 5-O-(1-Carboxyvinyl)-3-phosphoshikimate. Phosphoenolpyruvate + Shikimate 3-phosphate <=> Orthophosphate + 5-O-(1-Carboxyvinyl)-3-phosphoshikimate (R03460, EC 2.5.1.19). Catalysed by 3-phosphoshikimate 1-carboxyvinyltransferase: V910_101939.
(7) 5-O-(1-Carboxyvinyl)-3-phosphoshikimate <=> Chorismate. 5-O-(1-Carboxyvinyl)-3-phosphoshikimate <=> Chorismate + Orthophosphate (R01714, EC 4.2.3.5). Catalysed by chorismate synthase: V910_101530.

Glyoxylate cycle (module M00012, complete in this genome)
(1) Acetyl-CoA + Oxaloacetate <=> Citrate. Citrate + CoA <=> Acetyl-CoA + H2O + Oxaloacetate (R00351, EC 2.3.3.1). Catalysed by citrate synthase: gltA (V910_100840).
(2) Citrate <=> cis-Aconitate. Citrate <=> cis-Aconitate + H2O (R01325, EC 4.2.1.3). Catalysed by aconitate hydratase A / 2-methylisocitrate dehydratase: V910_101877.
(3) cis-Aconitate <=> Isocitrate. Isocitrate <=> cis-Aconitate + H2O (R01900, EC 4.2.1.3). Catalysed by aconitate hydratase A / 2-methylisocitrate dehydratase: V910_101877.
(4) Isocitrate <=> Glyoxylate. Isocitrate <=> Succinate + Glyoxylate (R00479, EC 4.1.3.1). Catalysed by isocitrate/methylisocitrate lyase: V910_100406.
(5) Acetyl-CoA + Glyoxylate <=> (S)-Malate. (S)-Malate + CoA <=> Acetyl-CoA + H2O + Glyoxylate (R00472, EC 2.3.3.9). Catalysed by malate synthase: V910_100374.
(6) (S)-Malate <=> Oxaloacetate. (S)-Malate + NAD+ <=> Oxaloacetate + NADH + H+ (R00342, EC 1.1.1.37). Catalysed by malate dehydrogenase: V910_100128.

Threonine biosynthesis, aspartate => homoserine => threonine (module M00018, complete in this genome)
(1) L-Aspartate <=> 4-Phospho-L-aspartate. ATP + L-Aspartate <=> ADP + 4-Phospho-L-aspartate (R00480, EC 2.7.2.4). Catalysed by aspartate kinase: V910_100180.
(2) 4-Phospho-L-aspartate <=> L-Aspartate 4-semialdehyde. L-Aspartate 4-semialdehyde + Orthophosphate + NADP+ <=> 4-Phospho-L-aspartate + NADPH + H+ (R02291, EC 1.2.1.11). Catalysed by aspartate-semialdehyde dehydrogenase: V910_200406.
(3) L-Aspartate 4-semialdehyde <=> L-Homoserine. L-Homoserine + NAD+ <=> L-Aspartate 4-semialdehyde + NADH + H+ (R01773, EC 1.1.1.3). Catalysed by homoserine dehydrogenase: V910_100721. Alternatively: L-Homoserine + NADP+ <=> L-Aspartate 4-semialdehyde + NADPH + H+ (R01775, EC 1.1.1.3). Catalysed by homoserine dehydrogenase: V910_100721.
(4) L-Homoserine <=> O-Phospho-L-homoserine. ATP + L-Homoserine <=> ADP + O-Phospho-L-homoserine (R01771, EC 2.7.1.39). Catalysed by homoserine kinase type II: V910_101484.
(5) O-Phospho-L-homoserine <=> L-Threonine. O-Phospho-L-homoserine + H2O <=> L-Threonine + Orthophosphate (R01466, EC 4.2.3.1). Catalysed by threonine synthase: V910_101476.

Leucine biosynthesis, 2-oxoisovalerate => 2-oxoisocaproate (module M00432, complete in this genome)
(1) 3-Methyl-2-oxobutanoic acid + Acetyl-CoA <=> alpha-Isopropylmalate. alpha-Isopropylmalate + CoA <=> Acetyl-CoA + 3-Methyl-2-oxobutanoic acid + H2O (R01213, EC 2.3.3.13). Catalysed by 2-isopropylmalate synthase: V910_100445, V910_101295.
(2) alpha-Isopropylmalate <=> (2R,3S)-3-Isopropylmalate. alpha-Isopropylmalate <=> 2-Isopropylmaleate + H2O (R03968, EC 4.2.1.33). Catalysed by 3-isopropylmalate/(R)-2-methylmalate dehydratase large subunit: V910_100149; 3-isopropylmalate/(R)-2-methylmalate dehydratase small subunit: leuD (V910_200410). Then: (2R,3S)-3-Isopropylmalate <=> 2-Isopropylmaleate + H2O (R04001, EC 4.2.1.33). Catalysed by 3-isopropylmalate/(R)-2-methylmalate dehydratase large subunit: V910_100149; 3-isopropylmalate/(R)-2-methylmalate dehydratase small subunit: leuD.
(3) (2R,3S)-3-Isopropylmalate => 4-Methyl-2-oxopentanoate. (2R,3S)-3-Isopropylmalate + NAD+ <=> (2S)-2-Isopropyl-3-oxosuccinate + NADH + H+ (R04426, EC 1.1.1.85). Catalysed by 3-isopropylmalate dehydrogenase: V910_200403. Then: 4-Methyl-2-oxopentanoate + CO2 <=> (2S)-2-Isopropyl-3-oxosuccinate (R01652). Non-enzymatic.

Cysteine biosynthesis, serine => cysteine (module M00021, complete in this genome)
(1) L-Serine <=> O-Acetyl-L-serine. L-Serine + Acetyl-CoA <=> O-Acetyl-L-serine + CoA (R00586, EC 2.3.1.30). Catalysed by serine O-acetyltransferase: V910_100732.
(2) O-Acetyl-L-serine + Hydrogen sulfide <=> L-Cysteine. O-Acetyl-L-serine + Hydrogen sulfide <=> L-Cysteine + Acetate (R00897, EC 2.5.1.47). Catalysed by cysteine synthase: cysK (V910_100095), V910_100937, V910_100938.

Riboflavin biosynthesis, plants and bacteria, GTP => riboflavin/FMN/FAD (module M00125, partly present)
(1) GTP <=> 2,5-Diamino-6-(5-phospho-D-ribosylamino)pyrimidin-4(3H)-one. GTP + 4 H2O <=> Formate + 2,5-Diamino-6-(5-phospho-D-ribosylamino)pyrimidin-4(3H)-one + 2 Orthophosphate (R00425, EC 3.5.4.25). Catalysed by 3,4-dihydroxy 2-butanone 4-phosphate synthase / GTP cyclohydrolase II: V910_101529.
(2) 2,5-Diamino-6-(5-phospho-D-ribosylamino)pyrimidin-4(3H)-one <=> 5-Amino-6-(5'-phosphoribosylamino)uracil. 2,5-Diamino-6-(5-phospho-D-ribosylamino)pyrimidin-4(3H)-one + H2O <=> 5-Amino-6-(5'-phosphoribosylamino)uracil + Ammonia (R03459, EC 3.5.4.26). Catalysed by diaminohydroxyphosphoribosylaminopyrimidine deaminase / 5-amino-6-(5-phosphoribosylamino)uracil reductase: V910_101209.
(3) 5-Amino-6-(5'-phosphoribosylamino)uracil <=> 5-Amino-6-(5'-phospho-D-ribitylamino)uracil. 5-Amino-6-(5'-phospho-D-ribitylamino)uracil + NADP+ <=> 5-Amino-6-(5'-phosphoribosylamino)uracil + NADPH + H+ (R03458, EC 1.1.1.193). Catalysed by diaminohydroxyphosphoribosylaminopyrimidine deaminase / 5-amino-6-(5-phosphoribosylamino)uracil reductase: V910_101209.
(4) 5-Amino-6-(5'-phospho-D-ribitylamino)uracil <=> 5-Amino-6-(1-D-ribitylamino)uracil. Reaction R07280.
(5) New starting compound: D-Ribulose 5-phosphate <=> L-3,4-Dihydroxybutan-2-one 4-phosphate. D-Ribulose 5-phosphate <=> L-3,4-Dihydroxybutan-2-one 4-phosphate + Formate (R07281, EC 4.1.99.12). Catalysed by 3,4-dihydroxy 2-butanone 4-phosphate synthase / GTP cyclohydrolase II: V910_101529.
(6) 5-Amino-6-(1-D-ribitylamino)uracil + L-3,4-Dihydroxybutan-2-one 4-phosphate <=> 6,7-Dimethyl-8-(D-ribityl)lumazine. 5-Amino-6-(1-D-ribitylamino)uracil + L-3,4-Dihydroxybutan-2-one 4-phosphate <=> 6,7-Dimethyl-8-(D-ribityl)lumazine + 2 H2O + Orthophosphate (R04457, EC 2.5.1.78). Catalysed by 6,7-dimethyl-8-ribityllumazine synthase: V910_101207, V910_200575.
(7) 6,7-Dimethyl-8-(D-ribityl)lumazine <=> Riboflavin. 2 6,7-Dimethyl-8-(D-ribityl)lumazine <=> Riboflavin + 5-Amino-6-(1-D-ribitylamino)uracil (R00066, EC 2.5.1.9). Catalysed by riboflavin synthase: V910_101208.
(8) Riboflavin <=> FMN. ATP + Riboflavin <=> ADP + FMN (R00549, EC 2.7.1.26). Catalysed by riboflavin kinase / FMN adenylyltransferase: V910_201009.
(9) FMN <=> FAD. ATP + FMN <=> Diphosphate + FAD (R00161, EC 2.7.7.2). Catalysed by riboflavin kinase / FMN adenylyltransferase: V910_201009.

Heme biosynthesis, plants and bacteria, glutamate => heme (module M00121, partly present)
(1) L-Glutamate <=> L-Glutamyl-tRNA(Glu). tRNA(Glu) + L-Glutamate + ATP <=> L-Glutamyl-tRNA(Glu) + Diphosphate + AMP (R05578, EC 6.1.1.17). Catalysed by glutamyl-tRNA synthetase: gltX_1 (V910_100841).
(2) L-Glutamyl-tRNA(Glu) <=> (S)-4-Amino-5-oxopentanoate. Reaction R04109.
(3) (S)-4-Amino-5-oxopentanoate <=> 5-Aminolevulinate. 5-Aminolevulinate <=> (S)-4-Amino-5-oxopentanoate (R02272, EC 5.4.3.8). Catalysed by glutamate-1-semialdehyde 2,1-aminomutase: V910_200805.
(4) 5-Aminolevulinate <=> Porphobilinogen. 2 5-Aminolevulinate <=> Porphobilinogen + 2 H2O (R00036, EC 4.2.1.24). Catalysed by porphobilinogen synthase: V910_101216.
(5) Porphobilinogen <=> Hydroxymethylbilane. 4 Porphobilinogen + H2O <=> Hydroxymethylbilane + 4 Ammonia (R00084, EC 2.5.1.61). Catalysed by hydroxymethylbilane synthase: hemC (V910_100167).
(6) Hydroxymethylbilane <=> Uroporphyrinogen III. Hydroxymethylbilane <=> Uroporphyrinogen III + H2O (R03165, EC 4.2.1.75). Catalysed by uroporphyrinogen-III synthase: V910_100168.
(7) Uroporphyrinogen III <=> Coproporphyrinogen III. Uroporphyrinogen III <=> Coproporphyrinogen III + 4 CO2 (R03197, EC 4.1.1.37). Catalysed by uroporphyrinogen decarboxylase: V910_100001.
(8) Coproporphyrinogen III <=> Protoporphyrinogen IX. Coproporphyrinogen III + Oxygen <=> Protoporphyrinogen IX + 2 CO2 + 2 H2O (R03220, EC 1.3.3.3). Catalysed by coproporphyrinogen III oxidase: V910_100461. Alternatively: Coproporphyrinogen III + 2 S-Adenosyl-L-methionine <=> Protoporphyrinogen IX + 2 CO2 + 2 L-Methionine + 2 5'-Deoxyadenosine (R06895, EC 1.3.98.3). Catalysed by oxygen-independent coproporphyrinogen III oxidase: V910_101318, V910_200094.
(9) Protoporphyrinogen IX => Protoporphyrin. Reaction R03222 or R09489 or R12605.
(10) Protoporphyrin <=> Heme. Reaction R00310.

Lysine biosynthesis, DAP aminotransferase pathway, aspartate => lysine (module M00527, partly present)
(1) L-Aspartate <=> 4-Phospho-L-aspartate. Reaction R00480 (V910_100180), as in step 1 of module M00018.
(2) 4-Phospho-L-aspartate <=> L-Aspartate 4-semialdehyde. Reaction R02291 (V910_200406), as in step 2 of module M00018.
(3) L-Aspartate 4-semialdehyde <=> (2S,4S)-4-Hydroxy-2,3,4,5-tetrahydrodipicolinate. L-Aspartate 4-semialdehyde + Pyruvate <=> (2S,4S)-4-Hydroxy-2,3,4,5-tetrahydrodipicolinate + H2O (R10147, EC 4.3.3.7). Catalysed by 4-hydroxy-tetrahydrodipicolinate synthase: dapA (V910_101327), V910_200834.
(4) (2S,4S)-4-Hydroxy-2,3,4,5-tetrahydrodipicolinate <=> 2,3,4,5-Tetrahydrodipicolinate. 2,3,4,5-Tetrahydrodipicolinate + NAD+ + H2O <=> (2S,4S)-4-Hydroxy-2,3,4,5-tetrahydrodipicolinate + NADH + H+ (R04198, EC 1.17.1.8). Catalysed by 4-hydroxy-tetrahydrodipicolinate reductase: V910_200243. Alternatively: 2,3,4,5-Tetrahydrodipicolinate + NADP+ + H2O <=> (2S,4S)-4-Hydroxy-2,3,4,5-tetrahydrodipicolinate + NADPH + H+ (R04199, EC 1.17.1.8). Catalysed by 4-hydroxy-tetrahydrodipicolinate reductase: V910_200243.
(5) 2,3,4,5-Tetrahydrodipicolinate <=> LL-2,6-Diaminoheptanedioate. Reaction R07613.
(6) LL-2,6-Diaminoheptanedioate <=> meso-2,6-Diaminoheptanedioate (R02735, EC 5.1.1.7). Catalysed by diaminopimelate epimerase: V910_100125.
(7) meso-2,6-Diaminoheptanedioate <=> L-Lysine. meso-2,6-Diaminoheptanedioate <=> L-Lysine + CO2 (R00451, EC 4.1.1.20). Catalysed by diaminopimelate decarboxylase: V910_100080.

C5 isoprenoid biosynthesis, non-mevalonate pathway (module M00096, partly present)
(1) D-Glyceraldehyde 3-phosphate + Pyruvate <=> 1-Deoxy-D-xylulose 5-phosphate. Pyruvate + D-Glyceraldehyde 3-phosphate <=> 1-Deoxy-D-xylulose 5-phosphate + CO2 (R05636, EC 2.2.1.7). Catalysed by 1-deoxy-D-xylulose-5-phosphate synthase: V910_101522.
(2) 1-Deoxy-D-xylulose 5-phosphate <=> 2-C-Methyl-D-erythritol 4-phosphate. Reaction R05688.
(3) 2-C-Methyl-D-erythritol 4-phosphate <=> 4-(Cytidine 5'-diphospho)-2-C-methyl-D-erythritol. 2-C-Methyl-D-erythritol 4-phosphate + CTP <=> 4-(Cytidine 5'-diphospho)-2-C-methyl-D-erythritol + Diphosphate (R05633, EC 2.7.7.60). Catalysed by 2-C-methyl-D-erythritol 4-phosphate cytidylyltransferase / 2-C-methyl-D-erythritol 2,4-cyclodiphosphate synthase: ispDF (V910_100866).
(4) 4-(Cytidine 5'-diphospho)-2-C-methyl-D-erythritol <=> 2-Phospho-4-(cytidine 5'-diphospho)-2-C-methyl-D-erythritol. 4-(Cytidine 5'-diphospho)-2-C-methyl-D-erythritol + ATP <=> 2-Phospho-4-(cytidine 5'-diphospho)-2-C-methyl-D-erythritol + ADP (R05634, EC 2.7.1.148). Catalysed by 4-diphosphocytidyl-2-C-methyl-D-erythritol kinase: V910_101560.
(5) 2-Phospho-4-(cytidine 5'-diphospho)-2-C-methyl-D-erythritol <=> 2-C-Methyl-D-erythritol 2,4-cyclodiphosphate. 2-Phospho-4-(cytidine 5'-diphospho)-2-C-methyl-D-erythritol <=> 2-C-Methyl-D-erythritol 2,4-cyclodiphosphate + CMP (R05637, EC 4.6.1.12). Catalysed by 2-C-methyl-D-erythritol 4-phosphate cytidylyltransferase / 2-C-methyl-D-erythritol 2,4-cyclodiphosphate synthase: ispDF.
(6) 2-C-Methyl-D-erythritol 2,4-cyclodiphosphate <=> 1-Hydroxy-2-methyl-2-butenyl 4-diphosphate. 2-C-Methyl-D-erythritol 2,4-cyclodiphosphate + 2 Reduced ferredoxin <=> 1-Hydroxy-2-methyl-2-butenyl 4-diphosphate + H2O + 2 Oxidized ferredoxin (R08689, EC 1.17.7.1). Catalysed by (E)-4-hydroxy-3-methylbut-2-enyl-diphosphate synthase: ispG (V910_100258). Alternatively: 1-Hydroxy-2-methyl-2-butenyl 4-diphosphate + H2O + Oxidized flavodoxin <=> 2-C-Methyl-D-erythritol 2,4-cyclodiphosphate + Reduced flavodoxin (R10859, EC 1.17.7.3). Catalysed by (E)-4-hydroxy-3-methylbut-2-enyl-diphosphate synthase: ispG.
(7) 1-Hydroxy-2-methyl-2-butenyl 4-diphosphate <=> Isopentenyl diphosphate. 1-Hydroxy-2-methyl-2-butenyl 4-diphosphate + 2 Reduced ferredoxin + 2 H+ <=> Isopentenyl diphosphate + 2 Oxidized ferredoxin + H2O (R05884, EC 1.17.7.4). Catalysed by 4-hydroxy-3-methylbut-2-en-1-yl diphosphate reductase: ispH (V910_101485).
(8) Isopentenyl diphosphate <=> Dimethylallyl diphosphate. Reaction R01123.

Siroheme biosynthesis, glutamyl-tRNA => siroheme (module M00846, partly present)
(1) L-Glutamyl-tRNA(Glu) <=> (S)-4-Amino-5-oxopentanoate. Reaction R04109.
(2) (S)-4-Amino-5-oxopentanoate <=> 5-Aminolevulinate. Reaction R02272 (V910_200805), as in step 3 of module M00121.
(3) 5-Aminolevulinate <=> Porphobilinogen. Reaction R00036 (V910_101216), as in step 4 of module M00121.
(4) Porphobilinogen <=> Hydroxymethylbilane. Reaction R00084 (hemC), as in step 5 of module M00121.
(5) Hydroxymethylbilane <=> Uroporphyrinogen III. Reaction R03165 (V910_100168), as in step 6 of module M00121.
(6) Uroporphyrinogen III <=> Precorrin 2. 2 S-Adenosyl-L-methionine + Uroporphyrinogen III <=> 2 S-Adenosyl-L-homocysteine + Precorrin 2 (R03194, EC 2.1.1.107). Catalysed by uroporphyrin-III C-methyltransferase / precorrin-2 dehydrogenase / sirohydrochlorin ferrochelatase: V910_101794; uroporphyrin-III C-methyltransferase: V910_100699.
(7) Precorrin 2 <=> Sirohydrochlorin. Precorrin 2 + NAD+ <=> Sirohydrochlorin + NADH + H+ (R03947, EC 1.3.1.76). Catalysed by uroporphyrin-III C-methyltransferase / precorrin-2 dehydrogenase / sirohydrochlorin ferrochelatase: V910_101794.
(8) Sirohydrochlorin <=> Siroheme. Siroheme + 2 H+ <=> Fe2+ + Sirohydrochlorin (R02864, EC 4.99.1.4). Catalysed by uroporphyrin-III C-methyltransferase / precorrin-2 dehydrogenase / sirohydrochlorin ferrochelatase: V910_101794.

Ubiquinone biosynthesis, O2-independent, prokaryotes, chorismate (+ polyprenyl-PP) => ubiquinol (module M00989, partly present)
(1) Chorismate <=> 4-Hydroxybenzoate. Reaction R01302.
(2) 4-Hydroxybenzoate + all-trans-Polyprenyl diphosphate <=> 4-Hydroxy-3-polyprenylbenzoate. all-trans-Polyprenyl diphosphate + 4-Hydroxybenzoate <=> 4-Hydroxy-3-polyprenylbenzoate + Diphosphate (R05000, EC 2.5.1.39). Catalysed by 4-hydroxybenzoate polyprenyltransferase: V910_101541.
(3) 4-Hydroxy-3-polyprenylbenzoate <=> 2-Polyprenylphenol. 2-Polyprenylphenol + CO2 <=> 4-Hydroxy-3-polyprenylbenzoate (R04985, EC 4.1.1.98). Catalysed by 4-hydroxy-3-polyprenylbenzoate decarboxylase: ubiD (V910_200920); flavin prenyltransferase: V910_200919.
(4) 2-Polyprenylphenol <=> 2-Polyprenyl-6-hydroxyphenol. 2-Polyprenylphenol + Prephenate + Acceptor <=> 2-Polyprenyl-6-hydroxyphenol + Phenylpyruvate + CO2 + Reduced acceptor (R13439, EC 1.97.1.15). Catalysed by 2-(all-trans-polyprenyl)phenol 6-hydroxylase (prephenate) UbiU: V910_200922; 2-(all-trans-polyprenyl)phenol 6-hydroxylase (prephenate) UbiV: V910_200923.
(5) 2-Polyprenyl-6-hydroxyphenol <=> 2-Polyprenyl-6-methoxyphenol. 2-Polyprenyl-6-hydroxyphenol + S-Adenosyl-L-methionine <=> 2-Polyprenyl-6-methoxyphenol + S-Adenosyl-L-homocysteine (R08769, EC 2.1.1.222). Catalysed by 2-polyprenyl-6-hydroxyphenyl methylase / 3-demethylubiquinone-9 3-methyltransferase: V910_100179.
(6) 2-Polyprenyl-6-methoxyphenol <=> 2-Methoxy-6-all-trans-polyprenyl-1,4-benzoquinol. 2-Polyprenyl-6-methoxyphenol + Prephenate + Acceptor <=> 2-Methoxy-6-all-trans-polyprenyl-1,4-benzoquinol + Phenylpyruvate + CO2 + Reduced acceptor (R13440, EC 1.97.1.15). Catalysed by 2-(all-trans-polyprenyl)phenol 6-hydroxylase (prephenate) UbiU: V910_200922; 2-(all-trans-polyprenyl)phenol 6-hydroxylase (prephenate) UbiV: V910_200923.
(7) 2-Methoxy-6-all-trans-polyprenyl-1,4-benzoquinol <=> 5-Methoxy-2-methyl-3-(all-trans-polyprenyl)benzene-1,4-diol. S-Adenosyl-L-methionine + 2-Methoxy-6-all-trans-polyprenyl-1,4-benzoquinol <=> S-Adenosyl-L-homocysteine + 5-Methoxy-2-methyl-3-(all-trans-polyprenyl)benzene-1,4-diol (R09737, EC 2.1.1.201). Catalysed by demethylmenaquinone methyltransferase / 2-methoxy-6-polyprenyl-1,4-benzoquinol methylase: V910_200228.
(8) 5-Methoxy-2-methyl-3-(all-trans-polyprenyl)benzene-1,4-diol <=> 3-Demethylubiquinol. 5-Methoxy-2-methyl-3-(all-trans-polyprenyl)benzene-1,4-diol + Prephenate + Acceptor <=> 3-Demethylubiquinol + Phenylpyruvate + CO2 + Reduced acceptor (R13441, EC 1.97.1.15). Catalysed by 2-(all-trans-polyprenyl)phenol 6-hydroxylase (prephenate) UbiU: V910_200922; 2-(all-trans-polyprenyl)phenol 6-hydroxylase (prephenate) UbiV: V910_200923.
(9) 3-Demethylubiquinol <=> Ubiquinol. S-Adenosyl-L-methionine + 3-Demethylubiquinol <=> S-Adenosyl-L-homocysteine + Ubiquinol (R12657, EC 2.1.1.64). Catalysed by 2-polyprenyl-6-hydroxyphenyl methylase / 3-demethylubiquinone-9 3-methyltransferase: V910_100179.

Tryptophan biosynthesis, chorismate => tryptophan (module M00023, partly present)
(1) Chorismate <=> Anthranilate. Chorismate + Ammonia <=> Anthranilate + Pyruvate + H2O (R00985, EC 4.1.3.27). Catalysed by anthranilate synthase: V910_100443. Alternatively: Chorismate + L-Glutamine <=> Anthranilate + Pyruvate + L-Glutamate (R00986, EC 4.1.3.27). Catalysed by anthranilate synthase: V910_100443.
(2) Anthranilate <=> N-(5-Phospho-D-ribosyl)anthranilate. N-(5-Phospho-D-ribosyl)anthranilate + Diphosphate <=> Anthranilate + 5-Phospho-alpha-D-ribose 1-diphosphate (R01073, EC 2.4.2.18). Catalysed by anthranilate phosphoribosyltransferase: V910_100848.
(3) N-(5-Phospho-D-ribosyl)anthranilate <=> 1-(2-Carboxyphenylamino)-1-deoxy-D-ribulose 5-phosphate (R03509, EC 5.3.1.24). Catalysed by phosphoribosylanthranilate isomerase: V910_102034.
(4) 1-(2-Carboxyphenylamino)-1-deoxy-D-ribulose 5-phosphate <=> Indoleglycerol phosphate. 1-(2-Carboxyphenylamino)-1-deoxy-D-ribulose 5-phosphate <=> Indoleglycerol phosphate + CO2 + H2O (R03508, EC 4.1.1.48). Catalysed by indole-3-glycerol phosphate synthase: V910_100847.
(5) Indoleglycerol phosphate <=> L-Tryptophan. L-Serine + Indoleglycerol phosphate <=> L-Tryptophan + D-Glyceraldehyde 3-phosphate + H2O (R02722, EC 4.2.1.20). Catalysed by tryptophan synthase alpha chain: trpA (V910_102037).

Ornithine-ammonia cycle (module M00978, partly present)
(1) Ammonia <=> L-Glutamine. ATP + L-Glutamate + Ammonia <=> ADP + Orthophosphate + L-Glutamine (R00253, EC 6.3.1.2). Catalysed by glutamine synthetase: V910_100986, V910_200517, V910_200537.
(2) L-Glutamine <=> Carbamoyl phosphate. 2 ATP + L-Glutamine + HCO3- + H2O <=> 2 ADP + Orthophosphate + L-Glutamate + Carbamoyl phosphate (R00575, EC 6.3.5.5). Catalysed by carbamoyl-phosphate synthase large subunit: V910_100515; carbamoyl-phosphate synthase small subunit: V910_100520.
(3) Carbamoyl phosphate <=> L-Citrulline. Carbamoyl phosphate + L-Ornithine <=> Orthophosphate + L-Citrulline (R01398, EC 2.1.3.3). Catalysed by ornithine carbamoyltransferase: V910_101642.
(4) L-Citrulline <=> N-(L-Arginino)succinate. ATP + L-Citrulline + L-Aspartate <=> AMP + Diphosphate + N-(L-Arginino)succinate (R01954, EC 6.3.4.5). Catalysed by argininosuccinate synthase: V910_101894.
(5) N-(L-Arginino)succinate <=> L-Arginine. N-(L-Arginino)succinate <=> Fumarate + L-Arginine (R01086, EC 4.3.2.1). Catalysed by argininosuccinate lyase: argH (V910_100082).
(6) L-Arginine <=> CO2 + Ammonia. Reaction R13308.

Pantothenate biosynthesis, valine/L-aspartate => pantothenate (module M00119, partly present)
(1) L-Valine <=> 3-Methyl-2-oxobutanoic acid. Reaction R01214 (V910_200598), as in step 5 of module M00019.
(2) 3-Methyl-2-oxobutanoic acid <=> 2-Dehydropantoate. 5,10-Methylenetetrahydrofolate + 3-Methyl-2-oxobutanoic acid + H2O <=> Tetrahydrofolate + 2-Dehydropantoate (R01226, EC 2.1.2.11). Catalysed by 3-methyl-2-oxobutanoate hydroxymethyltransferase: panB (V910_101614).
(3) 2-Dehydropantoate <=> (R)-Pantoate. Reaction R02472.
(4) New starting compound: L-Aspartate <=> beta-Alanine. L-Aspartate <=> beta-Alanine + CO2 (R00489, EC 4.1.1.15). Catalysed by glutamate decarboxylase: gadB (V910_200881).
(5) (R)-Pantoate + beta-Alanine <=> Pantothenate. ATP + (R)-Pantoate + beta-Alanine <=> AMP + Diphosphate + Pantothenate (R02473, EC 6.3.2.1). Catalysed by pantoate--beta-alanine ligase: V910_101615.

Phenylalanine biosynthesis, chorismate => phenylpyruvate => phenylalanine (module M00024, partly present)
(1) Chorismate <=> Prephenate (R01715, EC 5.4.99.5). Catalysed by chorismate mutase: V910_100219.
(2) Prephenate <=> Phenylpyruvate. Prephenate <=> Phenylpyruvate + H2O + CO2 (R01373, EC 4.2.1.51). Catalysed by prephenate dehydratase: V910_101927.
(3) Phenylpyruvate <=> L-Phenylalanine. L-Phenylalanine + 2-Oxoglutarate <=> Phenylpyruvate + L-Glutamate (R00694, EC 2.6.1.1, 2.6.1.9). Catalysed by aspartate aminotransferase: V910_100509; histidinol-phosphate aminotransferase: V910_100076, V910_101336.

C10-C20 isoprenoid biosynthesis, bacteria (module M00364, partly present)
(1) Dimethylallyl diphosphate + Isopentenyl diphosphate <=> Geranyl diphosphate. Dimethylallyl diphosphate + Isopentenyl diphosphate <=> Diphosphate + Geranyl diphosphate (R01658, EC 2.5.1.1). Catalysed by farnesyl diphosphate synthase: V910_100259.
(2) Geranyl diphosphate + Isopentenyl diphosphate <=> trans,trans-Farnesyl diphosphate. Geranyl diphosphate + Isopentenyl diphosphate <=> Diphosphate + trans,trans-Farnesyl diphosphate (R02003, EC 2.5.1.10). Catalysed by farnesyl diphosphate synthase: V910_100259.
(3) trans,trans-Farnesyl diphosphate + Isopentenyl diphosphate <=> Geranylgeranyl diphosphate. Reaction R02061.

Further reactions
- Geranylgeranyl diphosphate <=> Prephytoene diphosphate. 2 Geranylgeranyl diphosphate <=> Diphosphate + Prephytoene diphosphate (R02065, EC 2.5.1.32). Catalysed by 15-cis-phytoene synthase: V910_101088.
- Prephytoene diphosphate <=> 15-cis-Phytoene. Prephytoene diphosphate <=> Diphosphate + 15-cis-Phytoene (R04218, EC 2.5.1.32). Catalysed by 15-cis-phytoene synthase: V910_101088.
- Acetyl-CoA <=> Acetoacetyl-CoA. 2 Acetyl-CoA <=> CoA + Acetoacetyl-CoA (R00238, EC 2.3.1.9). Catalysed by acetyl-CoA C-acetyltransferase: V910_100263, V910_200490, V910_200791.
- trans-Anhydromevalonate 5-phosphate <=> Isopentenyl phosphate. trans-Anhydromevalonate 5-phosphate <=> Isopentenyl phosphate + CO2 (R12895, EC 4.1.1.126). Catalysed by flavin prenyltransferase: V910_200919.
- (5S,6S)-6-Amino-5-hydroxycyclohexa-1,3-diene-1-carboxylate <=> (1R,6S)-6-Amino-5-oxocyclohex-2-ene-1-carboxylate (R09707, EC 5.3.3.17). Catalysed by trans-2,3-dihydro-3-hydroxyanthranilate isomerase: V910_100626.
- Chorismate <=> Isochorismate (R01717, EC 5.4.4.2). Catalysed by isochorismate synthase: V910_200076.
- 2-Phosphoglycolate <=> Glycolate. 2-Phosphoglycolate + H2O <=> Glycolate + Orthophosphate (R01334, EC 3.1.3.18). Catalysed by phosphoglycolate phosphatase: V910_100982, V910_100988, V910_101656.
- Glycolate + Oxygen <=> Glyoxylate + Hydrogen peroxide (R00475, EC 1.1.3.15). Catalysed by glycolate dehydrogenase FAD-linked subunit: V910_201027; glycolate dehydrogenase FAD-binding subunit: V910_201026; glycolate dehydrogenase iron-sulfur subunit: V910_201025.
- Hydrogen peroxide <=> Oxygen. 2 Hydrogen peroxide <=> Oxygen + 2 H2O (R00009, EC 1.11.1.6). Catalysed by catalase: V910_200867.
- Glycine <=> L-Serine. 5,10-Methylenetetrahydrofolate + Glycine + H2O <=> Tetrahydrofolate + L-Serine (R00945, EC 2.1.2.1). Catalysed by glycine hydroxymethyltransferase: V910_101211.
- Hydroxypyruvate <=> D-Glycerate. D-Glycerate + NAD+ <=> Hydroxypyruvate + NADH + H+ (R01388, EC 1.1.1.26, 1.1.1.81). Catalysed by glyoxylate reductase: V910_101971; glyoxylate/hydroxypyruvate reductase: V910_101957.
- Hydroxypyruvate <=> D-Glycerate. D-Glycerate + NADP+ <=> Hydroxypyruvate + NADPH + H+ (R01392, EC 1.1.1.79, 1.1.1.81). Catalysed by glyoxylate/hydroxypyruvate reductase: V910_101957.
- Glycine <=> Ammonia. Glycine + Tetrahydrofolate + NAD+ <=> 5,10-Methylenetetrahydrofolate + Ammonia + CO2 + NADH + H+ (R01221, EC 1.4.1.27). Catalysed by glycine cleavage system P protein (glycine dehydrogenase): V910_200544; dihydrolipoyl dehydrogenase: V910_100136, lpdA-2 (V910_100861), lpdA (V910_200725); glycine cleavage system T protein (aminomethyltransferase): V910_200542; glycine cleavage system H protein: gcvH (V910_200543).
- Demethylmenaquinol <=> Menaquinol. Demethylmenaquinol + S-Adenosyl-L-methionine <=> Menaquinol + S-Adenosyl-L-homocysteine (R09736, EC 2.1.1.163). Catalysed by demethylmenaquinone methyltransferase / 2-methoxy-6-polyprenyl-1,4-benzoquinol methylase: V910_200228.
- D-Fructose 6-phosphate <=> D-Mannose 6-phosphate. D-Mannose 6-phosphate <=> D-Fructose 6-phosphate (R00772, EC 5.3.1.8). Catalysed by mannose-1-phosphate guanylyltransferase / mannose-6-phosphate isomerase: V910_200874; mannose-6-phosphate isomerase: V910_101424.
- D-Mannose 6-phosphate <=> D-Mannose 1-phosphate (R01818, EC 5.4.2.8). Catalysed by phosphomannomutase: V910_101426, V910_200873.
- D-Mannose 1-phosphate <=> GDP-mannose. GTP + D-Mannose 1-phosphate <=> Diphosphate + GDP-mannose (R00885, EC 2.7.7.13). Catalysed by mannose-1-phosphate guanylyltransferase: V910_101425; mannose-1-phosphate guanylyltransferase / mannose-6-phosphate isomerase: V910_200874.
- Glycine <=> 5-Aminolevulinate. Succinyl-CoA + Glycine <=> 5-Aminolevulinate + CoA + CO2 (R00830, EC 2.3.1.37). Catalysed by 5-aminolevulinate synthase: V910_101625.
- Anthraniloyl-CoA <=> 2-Methylquinolin-4-ol. Anthraniloyl-CoA + 2 Malonyl-CoA <=> 2-Methylquinolin-4-ol + 3 CO2 + 3 CoA (R12049, EC 2.3.1.-). Catalysed by acyl carrier protein: V910_101501.
- Indoleglycerol phosphate <=> Indole. Indoleglycerol phosphate <=> Indole + D-Glyceraldehyde 3-phosphate (R02340, EC 4.2.1.20). Catalysed by tryptophan synthase alpha chain: trpA.
- L-Methionine <=> S-Adenosyl-L-methionine. Orthophosphate + Diphosphate + S-Adenosyl-L-methionine <=> ATP + L-Methionine + H2O (R00177, EC 2.5.1.6). Catalysed by S-adenosylmethionine synthetase: V910_101989.
- dTDP-4-oxo-6-deoxy-D-glucose <=> dTDP-4-dehydro-beta-L-rhamnose (R06514, EC 5.1.3.13). Catalysed by dTDP-4-dehydrorhamnose 3,5-epimerase: rfbC (V910_200801).
- L-Arogenate <=> L-Tyrosine. L-Arogenate + NAD+ <=> L-Tyrosine + CO2 + NADH + H+ (R00732, EC 1.3.1.43). Catalysed by cyclohexadieny/prephenate dehydrogenase: V910_100075.
- L-Arogenate <=> L-Phenylalanine. L-Arogenate <=> L-Phenylalanine + H2O + CO2 (R00691, EC 4.2.1.51). Catalysed by prephenate dehydratase: V910_101927.
- L-Glutamate + L-Cysteine => gamma-L-Glutamyl-L-cysteine. ATP + L-Glutamate + L-Cysteine <=> ADP + Orthophosphate + gamma-L-Glutamyl-L-cysteine (R00894, EC 6.3.2.2). Catalysed by glutamate---cysteine ligase: V910_200522.
- trans,trans-Farnesyl diphosphate <=> di-trans,poly-cis-Undecaprenyl diphosphate. trans,trans-Farnesyl diphosphate + 8 Isopentenyl diphosphate <=> di-trans,poly-cis-Undecaprenyl diphosphate + 8 Diphosphate (R06447, EC 2.5.1.31). Catalysed by undecaprenyl diphosphate synthase: V910_100831.
- trans,trans-Farnesyl diphosphate <=> all-trans-Octaprenyl diphosphate. trans,trans-Farnesyl diphosphate + 5 Isopentenyl diphosphate <=> all-trans-Octaprenyl diphosphate + 5 Diphosphate (R09248, EC 2.5.1.90). Catalysed by octaprenyl-diphosphate synthase: V910_101554.
- Acyl-carrier protein + Malonyl-CoA <=> Malonyl-[acyl-carrier protein]. Malonyl-CoA + Acyl-carrier protein <=> CoA + Malonyl-[acyl-carrier protein] (R01626, EC 2.3.1.39). Catalysed by [acyl-carrier-protein] S-malonyltransferase: V910_101503.
